Pathway: Glycolysis / Gluconeogenesis - Bacillus velezensis SQR9
KEGG pathway bamy00010
Organism: Bacillus velezensis SQR9 (Prokaryotes > Bacteria > Bacilli > Bacillus)
Projected from a reference pathway through KEGG orthologs, so not all of it need apply to this organism.
Class: Metabolism > Carbohydrate metabolism

Glycolysis is the process of converting glucose into pyruvate and generating small amounts of ATP (energy) and NADH (reducing power). It is a central pathway that produces important precursor metabolites: six-carbon compounds of glucose-6P and fructose-6P and three-carbon compounds of glycerone-P, glyceraldehyde-3P, glycerate-3P, phosphoenolpyruvate, and pyruvate. Acetyl-CoA, another important precursor metabolite, is produced by oxidative decarboxylation of pyruvate. When the enzyme genes of this pathway are examined in completely sequenced genomes, the reaction steps of three-carbon compounds from glycerone-P to pyruvate form a conserved core module, which is found in almost all organisms and which sometimes contains operon structures in bacterial genomes. Gluconeogenesis is a synthesis pathway of glucose from noncarbohydrate precursors. It is essentially a reversal of glycolysis with minor variations of alternative paths.

## Glycolysis (Embden-Meyerhof pathway), glucose => pyruvate (module M00001, complete in this genome)
1) alpha-D-Glucose => alpha-D-Glucose 6-phosphate. ATP + alpha-D-Glucose <=> ADP + alpha-D-Glucose 6-phosphate (R01786, EC 2.7.1.2). Catalysed by glucokinase: glcK (V529_25910).
2) alpha-D-Glucose 6-phosphate <=> D-Fructose 6-phosphate (R13199, EC 5.3.1.9). Catalysed by glucose-6-phosphate isomerase: pgi (V529_30990).
3) D-Fructose 6-phosphate => D-Fructose 1,6-bisphosphate. ATP + D-Fructose 6-phosphate <=> ADP + D-Fructose 1,6-bisphosphate (R00756, EC 2.7.1.11). Catalysed by 6-phosphofructokinase 1: pfkA (V529_29120).
4) D-Fructose 1,6-bisphosphate <=> Glycerone phosphate + D-Glyceraldehyde 3-phosphate (R01068, EC 4.1.2.13). Catalysed by fructose-bisphosphate aldolase, class II: fbaA (V529_36970).
5) Glycerone phosphate <=> D-Glyceraldehyde 3-phosphate. D-Glyceraldehyde 3-phosphate <=> Glycerone phosphate (R01015, EC 5.3.1.1). Catalysed by triosephosphate isomerase (TIM): tpiA (V529_33890).
6) D-Glyceraldehyde 3-phosphate <=> 3-Phospho-D-glyceroyl phosphate. D-Glyceraldehyde 3-phosphate + Orthophosphate + NAD+ <=> 3-Phospho-D-glyceroyl phosphate + NADH + H+ (R01061, EC 1.2.1.12, 1.2.1.59). Catalysed by glyceraldehyde 3-phosphate dehydrogenase (phosphorylating): gapA (V529_33910); glyceraldehyde-3-phosphate dehydrogenase (NAD(P)+) (phosphorylating): gapB (V529_28940). Alternatively: D-Glyceraldehyde 3-phosphate + Orthophosphate + NADP+ <=> 3-Phospho-D-glyceroyl phosphate + NADPH + H+ (R01063, EC 1.2.1.59). Catalysed by glyceraldehyde-3-phosphate dehydrogenase (NAD(P)+) (phosphorylating): gapB.
7) 3-Phospho-D-glyceroyl phosphate <=> 3-Phospho-D-glycerate. ATP + 3-Phospho-D-glycerate <=> ADP + 3-Phospho-D-glyceroyl phosphate (R01512, EC 2.7.2.3). Catalysed by phosphoglycerate kinase: pgk (V529_33900).
8) 3-Phospho-D-glycerate <=> 2-Phospho-D-glycerate. 2-Phospho-D-glycerate <=> 3-Phospho-D-glycerate (R01518, EC 5.4.2.12). Catalysed by 2,3-bisphosphoglycerate-independent phosphoglycerate mutase: pgm2 (V529_33880).
9) 2-Phospho-D-glycerate <=> Phosphoenolpyruvate. 2-Phospho-D-glycerate <=> Phosphoenolpyruvate + H2O (R00658, EC 4.2.1.11). Catalysed by enolase 1/2/3: eno (V529_33870).
10) Phosphoenolpyruvate => Pyruvate. ATP + Pyruvate <=> ADP + Phosphoenolpyruvate (R00200, EC 2.7.1.40). Catalysed by pyruvate kinase: pyk (V529_29110).

## Gluconeogenesis, oxaloacetate => fructose-6P (module M00003, complete in this genome)
1) Oxaloacetate => Phosphoenolpyruvate. ATP + Oxaloacetate <=> ADP + Phosphoenolpyruvate + CO2 (R00341, EC 4.1.1.49). Catalysed by phosphoenolpyruvate carboxykinase (ATP): pckA (V529_30380).
2) Phosphoenolpyruvate <=> 2-Phospho-D-glycerate. Reaction R00658 (eno), as in step 9 of module M00001.
3) 2-Phospho-D-glycerate <=> 3-Phospho-D-glycerate. Reaction R01518 (pgm2), as in step 8 of module M00001.
4) 3-Phospho-D-glycerate <=> 3-Phospho-D-glyceroyl phosphate. Reaction R01512 (pgk), as in step 7 of module M00001.
5) 3-Phospho-D-glyceroyl phosphate <=> D-Glyceraldehyde 3-phosphate. Reaction R01061 (gapA, gapB), as in step 6 of module M00001. Alternatively: Reaction R01063 (gapB), as in step 6 of module M00001.
6) D-Glyceraldehyde 3-phosphate <=> Glycerone phosphate. Reaction R01015 (tpiA), as in step 5 of module M00001.
7) Glycerone phosphate + D-Glyceraldehyde 3-phosphate <=> D-Fructose 1,6-bisphosphate. Reaction R01068 (fbaA), as in step 4 of module M00001.
8) D-Fructose 1,6-bisphosphate => D-Fructose 6-phosphate. D-Fructose 1,6-bisphosphate + H2O <=> D-Fructose 6-phosphate + Orthophosphate (R00762, EC 3.1.3.11). Catalysed by fructose-1,6-bisphosphatase II: glpX (V529_36940); fructose-1,6-bisphosphatase III: fbp (V529_39670).

## Pyruvate oxidation, pyruvate => acetyl-CoA (module M00307, complete in this genome)
1) Pyruvate + Thiamin diphosphate => 2-(alpha-Hydroxyethyl)thiamine diphosphate. Pyruvate + Thiamin diphosphate <=> 2-(alpha-Hydroxyethyl)thiamine diphosphate + CO2 (R00014, EC 1.2.4.1). Catalysed by pyruvate dehydrogenase E1 component subunit alpha: pdhA (V529_13990); pyruvate dehydrogenase E1 component subunit beta: pdhB (V529_14000).
2) 2-(alpha-Hydroxyethyl)thiamine diphosphate + Enzyme N6-(lipoyl)lysine <=> [Dihydrolipoyllysine-residue acetyltransferase] S-acetyldihydrolipoyllysine + Thiamin diphosphate (R03270, EC 1.2.4.1). Catalysed by pyruvate dehydrogenase E1 component subunit alpha: pdhA; pyruvate dehydrogenase E1 component subunit beta: pdhB.
3) [Dihydrolipoyllysine-residue acetyltransferase] S-acetyldihydrolipoyllysine <=> Acetyl-CoA + Enzyme N6-(dihydrolipoyl)lysine. Acetyl-CoA + Enzyme N6-(dihydrolipoyl)lysine <=> CoA + [Dihydrolipoyllysine-residue acetyltransferase] S-acetyldihydrolipoyllysine (R02569, EC 2.3.1.12). Catalysed by pyruvate dehydrogenase E2 component (dihydrolipoyllysine-residue acetyltransferase): acoC (V529_07750), pdhC (V529_14010).
  Alternative to steps 1-3: Pyruvate => Acetyl-CoA. Pyruvate + CoA + NAD+ <=> Acetyl-CoA + CO2 + NADH + H+ (R00209, EC 1.2.1.104). Catalysed by pyruvate dehydrogenase E1 component subunit alpha: pdhA; pyruvate dehydrogenase E1 component subunit beta: pdhB; dihydrolipoyl dehydrogenase: pdhD (V529_14020), acoL (V529_07760), lpdV (V529_25070); pyruvate dehydrogenase E2 component (dihydrolipoyllysine-residue acetyltransferase): acoC, pdhC.
4) Enzyme N6-(dihydrolipoyl)lysine <=> Enzyme N6-(lipoyl)lysine. Enzyme N6-(dihydrolipoyl)lysine + NAD+ <=> Enzyme N6-(lipoyl)lysine + NADH + H+ (R07618, EC 1.8.1.4). Catalysed by dihydrolipoyl dehydrogenase: pdhD, acoL, lpdV.

## Further reactions
  alpha-D-Glucose <=> beta-D-Glucose (R01602, EC 5.1.3.3). Catalysed by aldose 1-epimerase: yoxA (V529_18180).
  beta-D-Glucose => beta-D-Glucose 6-phosphate. ATP + beta-D-Glucose <=> ADP + beta-D-Glucose 6-phosphate (R01600, EC 2.7.1.2). Catalysed by glucokinase: glcK.
  alpha-D-Glucose 6-phosphate <=> beta-D-Glucose 6-phosphate (R02739, EC 5.3.1.9). Catalysed by glucose-6-phosphate isomerase: pgi.
  alpha-D-Glucose 6-phosphate <=> beta-D-Fructose 6-phosphate (R02740, EC 5.3.1.9). Catalysed by glucose-6-phosphate isomerase: pgi.
  Acetate => Acetyl-CoA. ATP + Acetate + CoA <=> AMP + Diphosphate + Acetyl-CoA (R00235, EC 6.2.1.1). Catalysed by acetyl-CoA synthetase: ytcI (V529_29390), acsA (V529_29640).
  Acetaldehyde <=> Acetate. Acetaldehyde + NAD+ + H2O <=> Acetate + NADH + H+ (R00710, EC 1.2.1.3). Catalysed by aldehyde dehydrogenase (NAD+): ywdH (V529_29500), aldX (V529_39560), dhaS (V529_19360).
  (S)-Lactate <=> Pyruvate. (S)-Lactate + NAD+ <=> Pyruvate + NADH + H+ (R00703, EC 1.1.1.27). Catalysed by L-lactate dehydrogenase: ldh (V529_02920).
  Ethanol <=> Acetaldehyde. Ethanol + NADP+ <=> Acetaldehyde + NADPH + H+ (R00746, EC 1.1.1.2). Catalysed by alcohol dehydrogenase (NADP+): adhA (V529_05060).
  Ethanol <=> Acetaldehyde. Ethanol + NAD+ <=> Acetaldehyde + NADH + H+ (R00754, EC 1.1.1.1). Catalysed by S-(hydroxymethyl)glutathione dehydrogenase / alcohol dehydrogenase: V529_03190, adhB (V529_05170); alcohol dehydrogenase, propanol-preferring: adhP (V529_17080).
  D-Glucose 1-phosphate <=> alpha-D-Glucose 6-phosphate (R00959, EC 5.4.2.2). Catalysed by phosphoglucomutase: yhxB (V529_08920).
  D-Glucose => alpha-D-Glucose 6-phosphate. Protein N(pi)-phospho-L-histidine + D-Glucose <=> Protein histidine + alpha-D-Glucose 6-phosphate (R02738, EC 2.7.1.199). Catalysed by sugar PTS system EIIA component: ypqE (V529_23050); glucose PTS system EIICBA or EIICB component: ptsG (V529_13230).
  Salicin => Salicin 6-phosphate. Protein N(pi)-phospho-L-histidine + Salicin <=> Protein histidine + Salicin 6-phosphate (R04394, EC 2.7.1.-). Catalysed by sugar PTS system EIIA component: ypqE.
  Salicin 6-phosphate => beta-D-Glucose 6-phosphate. Salicin 6-phosphate + H2O <=> Salicyl alcohol + beta-D-Glucose 6-phosphate (R05134, EC 3.2.1.86). Catalysed by 6-phospho-beta-glucosidase: licH (V529_38480); 6-phospho-beta-glucosidase: bglA (V529_19690), ydhP (V529_38630).
  Arbutin => Arbutin 6-phosphate. Protein N(pi)-phospho-L-histidine + Arbutin <=> Protein histidine + Arbutin 6-phosphate (R05132, EC 2.7.1.-). Catalysed by sugar PTS system EIIA component: ypqE.
  Arbutin 6-phosphate => beta-D-Glucose 6-phosphate. Arbutin 6-phosphate + H2O <=> Hydroquinone + beta-D-Glucose 6-phosphate (R05133, EC 3.2.1.86). Catalysed by 6-phospho-beta-glucosidase: licH; 6-phospho-beta-glucosidase: bglA, ydhP.

## Compounds on the reference map, across all species
Pyruvate; Acetyl-CoA; D-Glucose; Acetate; Oxaloacetate; Thiamin diphosphate; Phosphoenolpyruvate; Acetaldehyde; D-Fructose 6-phosphate; D-Glucose 1-phosphate; Glycerone phosphate; D-Glyceraldehyde 3-phosphate; (S)-Lactate; 3-Phospho-D-glycerate; beta-D-Glucose; 3-Phospho-D-glyceroyl phosphate; alpha-D-Glucose; D-Fructose 1,6-bisphosphate; Ethanol; 2-Phospho-D-glycerate; alpha-D-Glucose 6-phosphate; 2,3-Bisphospho-D-glycerate; beta-D-Glucose 6-phosphate; Salicin; 2-(alpha-Hydroxyethyl)thiamine diphosphate; Arbutin; Arbutin 6-phosphate; Salicin 6-phosphate; Enzyme N6-(lipoyl)lysine; Enzyme N6-(dihydrolipoyl)lysine; [Dihydrolipoyllysine-residue acetyltransferase] S-acetyldihydrolipoyllysine

## Modules complete in this genome
  Glycolysis, core module involving three-carbon compounds (M00002)
  Gluconeogenesis, oxaloacetate => fructose-6P (M00003)
  Glycolysis (Embden-Meyerhof pathway), glucose => pyruvate (M00001)
  Pyruvate oxidation, pyruvate => acetyl-CoA (M00307)

## Related pathways
  Citrate cycle (TCA cycle); Pentose phosphate pathway; Starch and sucrose metabolism; Pyruvate metabolism; Propanoate metabolism; Carbon fixation by Calvin cycle
